Parageobacillus_toebii_MAG_01_testmultiplegenomes (TheMEMOLab/SalmonMicrobialGenomeAtlas_SMGA): Ubiquinone and other terpenoid-quinone biosynthesis
Organism: Parageobacillus toebii
14 reactions and 6 genes.
The model file names no subsystems; reactions are grouped by the subsystem or pathway that their identifiers have in BiGG, VMH, KEGG or MetaCyc, so a group may be only a fragment of its pathway.

reaction | equation | compartment | EC | gene rule | PMID
R_rxn00527: L tyrosine 2 oxoglutarate aminotransferase | 2-Oxoglutarate + L-Tyrosine <-> L-Glutamate + 3-(4-Hydroxyphenyl)pyruvate | cytosol | 2.6.1.1, 2.6.1.5, 2.6.1.57 | Parageobacillus_toebii_MAG_01__testmultiplegenomes.RAST.CDS.1769 or Parageobacillus_toebii_MAG_01__testmultiplegenomes.RAST.CDS.715 | -
R_rxn01258: chorismate hydroxymutase | Chorismate <-> Isochorismate | cytosol | 5.4.4.2, 5.4.99.6 | Parageobacillus_toebii_MAG_01__testmultiplegenomes.RAST.CDS.648 or Parageobacillus_toebii_MAG_01__testmultiplegenomes.RAST.CDS.648 | -
R_rxn11702: 2 succinyl 5 enolpyruvyl 6 hydroxy 3 cyclohexene 1 carboxylate synthase | H+ + 2-Oxoglutarate + Isochorismate -> CO2 + 2s5epchc | cytosol | 2.2.1.9 | unknown gene | -
R_rxn11703: 2 succinyl 6 hydroxy 2 4 cyclohexadiene 1 carboxylate synthase | 2s5epchc -> Pyruvate + 2-Succinyl-6-hydroxy-2,4-cyclohexadiene-1-carboxylate | cytosol | 4.2.99.20 | Parageobacillus_toebii_MAG_01__testmultiplegenomes.RAST.CDS.375 | -
R_rxn02832: 1R 6R 6 hydroxy 2 succinylcyclohexa 2 4 diene 1 carboxylate hydrolyase 2 succinylbenzoate forming | 2-Succinyl-6-hydroxy-2,4-cyclohexadiene-1-carboxylate -> H2O + O-Succinylbenzoate | cytosol | 4.2.1.113 | unknown gene | -
R_rxn02831: O Succinylbenzoate CoA ligase AMP forming | ATP + CoA + O-Succinylbenzoate -> H+ + Diphosphate + AMP + O-Succinylbenzoyl-CoA | cytosol | 6.2.1.26 | unknown gene | -
R_rxn05024: 4 2 carboxyphenyl 4 oxobutanoyl CoA dehydratase cyclizing | H+ + O-Succinylbenzoyl-CoA -> H2O + dhnacoa | cytosol | 4.1.3.36 | Parageobacillus_toebii_MAG_01__testmultiplegenomes.RAST.CDS.376 | -
R_rxn03395: S adenosyl L methionine 3 all trans octaprenylbenzene 1 2 diol 2 O methyltransferase | S-Adenosyl-L-methionine + 2-Octaprenyl-6-hydroxyphenol -> H+ + S-Adenosyl-L-homocysteine + 2-Octaprenyl-6-methoxyphenol | cytosol | 2.1.1.222 | unknown gene | -
R_rxn03396: R04989 | O2 + NADPH + 2-Octaprenyl-6-methoxyphenol -> H2O + H+ + NADP+ + 2-Octaprenyl-6-methoxy-1,4-benzoquinone | cytosol | 1.14.13.- | unknown gene | -
R_rxn03397 | S-Adenosyl-L-methionine + 2-Octaprenyl-6-methoxy-1,4-benzoquinone -> H+ + S-Adenosyl-L-homocysteine + 2-Octaprenyl-3-methyl-6-methoxy-1,4-benzoquinone | cytosol | 2.1.1.201 | Parageobacillus_toebii_MAG_01__testmultiplegenomes.RAST.CDS.2092 | -
R_rxn04139: 2 Octaprenyl 3 methyl 6 methoxy 1 4 benzoquinone NADPH2 oxygen oxidoreductase | H+ + O2 + NADPH + 2-Octaprenyl-3-methyl-6-methoxy-1,4-benzoquinone -> H2O + NADP+ + ocmhmxbq | cytosol | 1.14.13.- | unknown gene | -
R_rxn11946: R05614 | S-Adenosyl-L-methionine + ocmhmxbq -> H+ + S-Adenosyl-L-homocysteine + Ubiquinone-8 | cytosol | 2.1.1.64 | unknown gene | -
R_rxn03893: all trans octaprenyl diphosphate 4 hydroxybenzoate 3 octaprenyltransferase | All-trans-Octaprenyl diphosphate + 4-Hydroxybenzoate -> H+ + Diphosphate + 3-Octaprenyl-4-hydroxybenzoate | cytosol | 2.5.1.-, 2.5.1.39 | unknown gene | -
R_rxn03393: 3 octaprenyl 4 hydroxybenzoate carboxy lyase | H+ + 3-Octaprenyl-4-hydroxybenzoate -> CO2 + 2-Octaprenylphenol | cytosol | 4.1.1.- | unknown gene | -